A KEGG organism pathway
Organism: Chlamydia trachomatis E/C599 (Prokaryotes > Bacteria > Chlamydiota > Chlamydia)
Genes are placed on KEGG's reference pathway by orthology. The organism may not use every step.

[Reaction sequence 1]
1) Acetyl-[acyl-carrier protein] + Malonyl-[acyl-carrier protein] => Acetoacetyl-[acp]. Acetyl-[acyl-carrier protein] + Malonyl-[acyl-carrier protein] <=> Acetoacetyl-[acp] + CO2 + Acyl-carrier protein (R04355, EC 2.3.1.179). Catalysed by 3-oxoacyl-[acyl-carrier-protein] synthase II: fabF (EC599_8101).
2) Acetoacetyl-[acp] => (3R)-3-Hydroxybutanoyl-[acyl-carrier protein]. (3R)-3-Hydroxybutanoyl-[acyl-carrier protein] + NADP+ <=> Acetoacetyl-[acp] + NADPH + H+ (R04533, EC 1.1.1.100). Catalysed by 3-oxoacyl-[acyl-carrier protein] reductase: fabG (EC599_2421).
3) (3R)-3-Hydroxybutanoyl-[acyl-carrier protein] => But-2-enoyl-[acyl-carrier protein]. (3R)-3-Hydroxybutanoyl-[acyl-carrier protein] <=> But-2-enoyl-[acyl-carrier protein] + H2O (R04428, EC 4.2.1.59). Catalysed by 3-hydroxyacyl-[acyl-carrier-protein] dehydratase: fabZ (EC599_5531).
4) But-2-enoyl-[acyl-carrier protein] => Butyryl-[acp]. Butyryl-[acp] + NAD+ <=> But-2-enoyl-[acyl-carrier protein] + NADH + H+ (R04429, EC 1.3.1.9). Catalysed by enoyl-[acyl-carrier protein] reductase I: fabI (EC599_1071). Alternatively: Butyryl-[acp] + NADP+ <=> But-2-enoyl-[acyl-carrier protein] + NADPH + H+ (R04430, EC 1.3.1.10). Catalysed by enoyl-[acyl-carrier protein] reductase I: fabI.
5) Butyryl-[acp] + Malonyl-[acyl-carrier protein] => 3-Oxohexanoyl-[acp]. Butyryl-[acp] + Malonyl-[acyl-carrier protein] <=> 3-Oxohexanoyl-[acp] + CO2 + Acyl-carrier protein (R04952, EC 2.3.1.179). Catalysed by 3-oxoacyl-[acyl-carrier-protein] synthase II: fabF.
6) 3-Oxohexanoyl-[acp] => (3R)-3-Hydroxyhexanoyl-[acyl-carrier protein]. (3R)-3-Hydroxyhexanoyl-[acyl-carrier protein] + NADP+ <=> 3-Oxohexanoyl-[acp] + NADPH + H+ (R04953, EC 1.1.1.100). Catalysed by 3-oxoacyl-[acyl-carrier protein] reductase: fabG.
7) (3R)-3-Hydroxyhexanoyl-[acyl-carrier protein] => trans-Hex-2-enoyl-[acp]. (3R)-3-Hydroxyhexanoyl-[acyl-carrier protein] <=> trans-Hex-2-enoyl-[acp] + H2O (R04954, EC 4.2.1.59). Catalysed by 3-hydroxyacyl-[acyl-carrier-protein] dehydratase: fabZ.
8) trans-Hex-2-enoyl-[acp] => Hexanoyl-[acp]. Hexanoyl-[acp] + NAD+ <=> trans-Hex-2-enoyl-[acp] + NADH + H+ (R04955, EC 1.3.1.9). Catalysed by enoyl-[acyl-carrier protein] reductase I: fabI. Alternatively: Hexanoyl-[acp] + NADP+ <=> trans-Hex-2-enoyl-[acp] + NADPH + H+ (R04956, EC 1.3.1.10). Catalysed by enoyl-[acyl-carrier protein] reductase I: fabI.
9) Hexanoyl-[acp] + Malonyl-[acyl-carrier protein] => 3-Oxooctanoyl-[acp]. Hexanoyl-[acp] + Malonyl-[acyl-carrier protein] <=> 3-Oxooctanoyl-[acp] + CO2 + Acyl-carrier protein (R04957, EC 2.3.1.179). Catalysed by 3-oxoacyl-[acyl-carrier-protein] synthase II: fabF.
10) 3-Oxooctanoyl-[acp] => (3R)-3-Hydroxyoctanoyl-[acyl-carrier protein]. (3R)-3-Hydroxyoctanoyl-[acyl-carrier protein] + NADP+ <=> 3-Oxooctanoyl-[acp] + NADPH + H+ (R04536, EC 1.1.1.100). Catalysed by 3-oxoacyl-[acyl-carrier protein] reductase: fabG.
11) (3R)-3-Hydroxyoctanoyl-[acyl-carrier protein] => trans-Oct-2-enoyl-[acp]. (3R)-3-Hydroxyoctanoyl-[acyl-carrier protein] <=> trans-Oct-2-enoyl-[acp] + H2O (R04537, EC 4.2.1.59). Catalysed by 3-hydroxyacyl-[acyl-carrier-protein] dehydratase: fabZ.
12) trans-Oct-2-enoyl-[acp] => Octanoyl-[acp]. Octanoyl-[acp] + NAD+ <=> trans-Oct-2-enoyl-[acp] + NADH + H+ (R04958, EC 1.3.1.9). Catalysed by enoyl-[acyl-carrier protein] reductase I: fabI. Alternatively: Octanoyl-[acp] + NADP+ <=> trans-Oct-2-enoyl-[acp] + NADPH + H+ (R04959, EC 1.3.1.10). Catalysed by enoyl-[acyl-carrier protein] reductase I: fabI.
13) Octanoyl-[acp] + Malonyl-[acyl-carrier protein] => 3-Oxodecanoyl-[acp]. Octanoyl-[acp] + Malonyl-[acyl-carrier protein] <=> 3-Oxodecanoyl-[acp] + CO2 + Acyl-carrier protein (R04960, EC 2.3.1.179). Catalysed by 3-oxoacyl-[acyl-carrier-protein] synthase II: fabF.
14) 3-Oxodecanoyl-[acp] => (3R)-3-Hydroxydecanoyl-[acyl-carrier protein]. (3R)-3-Hydroxydecanoyl-[acyl-carrier protein] + NADP+ <=> 3-Oxodecanoyl-[acp] + NADPH (R04534, EC 1.1.1.100). Catalysed by 3-oxoacyl-[acyl-carrier protein] reductase: fabG.
15) (3R)-3-Hydroxydecanoyl-[acyl-carrier protein] => trans-Dec-2-enoyl-[acp]. (3R)-3-Hydroxydecanoyl-[acyl-carrier protein] <=> trans-Dec-2-enoyl-[acp] + H2O (R04535, EC 4.2.1.59). Catalysed by 3-hydroxyacyl-[acyl-carrier-protein] dehydratase: fabZ.
16) trans-Dec-2-enoyl-[acp] => Decanoyl-[acp]. Decanoyl-[acp] + NAD+ <=> trans-Dec-2-enoyl-[acp] + NADH + H+ (R04961, EC 1.3.1.9). Catalysed by enoyl-[acyl-carrier protein] reductase I: fabI. Alternatively: Decanoyl-[acp] + NADP+ <=> trans-Dec-2-enoyl-[acp] + NADPH + H+ (R04962, EC 1.3.1.10). Catalysed by enoyl-[acyl-carrier protein] reductase I: fabI.
17) Decanoyl-[acp] + Malonyl-[acyl-carrier protein] => 3-Oxododecanoyl-[acp]. Decanoyl-[acp] + Malonyl-[acyl-carrier protein] <=> 3-Oxododecanoyl-[acp] + CO2 + Acyl-carrier protein (R04963, EC 2.3.1.179). Catalysed by 3-oxoacyl-[acyl-carrier-protein] synthase II: fabF.
18) 3-Oxododecanoyl-[acp] => (3R)-3-Hydroxydodecanoyl-[acyl-carrier protein]. (3R)-3-Hydroxydodecanoyl-[acyl-carrier protein] + NADP+ <=> 3-Oxododecanoyl-[acp] + NADPH + H+ (R04964, EC 1.1.1.100). Catalysed by 3-oxoacyl-[acyl-carrier protein] reductase: fabG.
19) (3R)-3-Hydroxydodecanoyl-[acyl-carrier protein] => trans-Dodec-2-enoyl-[acp]. (3R)-3-Hydroxydodecanoyl-[acyl-carrier protein] <=> trans-Dodec-2-enoyl-[acp] + H2O (R04965, EC 4.2.1.59). Catalysed by 3-hydroxyacyl-[acyl-carrier-protein] dehydratase: fabZ.
20) trans-Dodec-2-enoyl-[acp] => Dodecanoyl-[acyl-carrier protein]. Dodecanoyl-[acyl-carrier protein] + NAD+ <=> trans-Dodec-2-enoyl-[acp] + NADH + H+ (R04724, EC 1.3.1.9). Catalysed by enoyl-[acyl-carrier protein] reductase I: fabI. Alternatively: Dodecanoyl-[acyl-carrier protein] + NADP+ <=> trans-Dodec-2-enoyl-[acp] + NADPH + H+ (R04725, EC 1.3.1.10). Catalysed by enoyl-[acyl-carrier protein] reductase I: fabI.
21) Dodecanoyl-[acyl-carrier protein] + Malonyl-[acyl-carrier protein] => 3-Oxotetradecanoyl-[acp]. Dodecanoyl-[acyl-carrier protein] + Malonyl-[acyl-carrier protein] <=> 3-Oxotetradecanoyl-[acp] + CO2 + Acyl-carrier protein (R04726, EC 2.3.1.179). Catalysed by 3-oxoacyl-[acyl-carrier-protein] synthase II: fabF.
22) 3-Oxotetradecanoyl-[acp] => (3R)-3-Hydroxytetradecanoyl-[acyl-carrier protein]. (3R)-3-Hydroxytetradecanoyl-[acyl-carrier protein] + NADP+ <=> 3-Oxotetradecanoyl-[acp] + NADPH + H+ (R04566, EC 1.1.1.100). Catalysed by 3-oxoacyl-[acyl-carrier protein] reductase: fabG.
23) (3R)-3-Hydroxytetradecanoyl-[acyl-carrier protein] => trans-Tetradec-2-enoyl-[acp]. (3R)-3-Hydroxytetradecanoyl-[acyl-carrier protein] <=> trans-Tetradec-2-enoyl-[acp] + H2O (R04568, EC 4.2.1.59). Catalysed by 3-hydroxyacyl-[acyl-carrier-protein] dehydratase: fabZ.
24) trans-Tetradec-2-enoyl-[acp] => Tetradecanoyl-[acp]. Tetradecanoyl-[acp] + NAD+ <=> trans-Tetradec-2-enoyl-[acp] + NADH + H+ (R04966, EC 1.3.1.9). Catalysed by enoyl-[acyl-carrier protein] reductase I: fabI. Alternatively: Tetradecanoyl-[acp] + NADP+ <=> trans-Tetradec-2-enoyl-[acp] + NADPH + H+ (R04967, EC 1.3.1.10). Catalysed by enoyl-[acyl-carrier protein] reductase I: fabI.
25) Tetradecanoyl-[acp] + Malonyl-[acyl-carrier protein] => 3-Oxohexadecanoyl-[acp]. Tetradecanoyl-[acp] + Malonyl-[acyl-carrier protein] <=> 3-Oxohexadecanoyl-[acp] + CO2 + Acyl-carrier protein (R04968, EC 2.3.1.179). Catalysed by 3-oxoacyl-[acyl-carrier-protein] synthase II: fabF.
26) 3-Oxohexadecanoyl-[acp] => (3R)-3-Hydroxypalmitoyl-[acyl-carrier protein]. (3R)-3-Hydroxypalmitoyl-[acyl-carrier protein] + NADP+ <=> 3-Oxohexadecanoyl-[acp] + NADPH + H+ (R04543, EC 1.1.1.100). Catalysed by 3-oxoacyl-[acyl-carrier protein] reductase: fabG.
27) (3R)-3-Hydroxypalmitoyl-[acyl-carrier protein] => trans-Hexadec-2-enoyl-[acp]. (3R)-3-Hydroxypalmitoyl-[acyl-carrier protein] <=> trans-Hexadec-2-enoyl-[acp] + H2O (R04544, EC 4.2.1.59). Catalysed by 3-hydroxyacyl-[acyl-carrier-protein] dehydratase: fabZ.
28) trans-Hexadec-2-enoyl-[acp] => Hexadecanoyl-[acp]. Hexadecanoyl-[acp] + NAD+ <=> trans-Hexadec-2-enoyl-[acp] + NADH + H+ (R04969, EC 1.3.1.9). Catalysed by enoyl-[acyl-carrier protein] reductase I: fabI. Alternatively: Hexadecanoyl-[acp] + NADP+ <=> trans-Hexadec-2-enoyl-[acp] + NADPH + H+ (R04970, EC 1.3.1.10). Catalysed by enoyl-[acyl-carrier protein] reductase I: fabI.

[Reaction sequence 2 (genes listed for only part of it)]
1) Acetyl-CoA => Malonyl-CoA. ATP + Acetyl-CoA + HCO3- <=> ADP + Orthophosphate + Malonyl-CoA (R00742, EC 6.4.1.2). Catalysed by acetyl-CoA carboxylase, biotin carboxylase subunit: accC (EC599_1271); acetyl-CoA carboxylase carboxyl transferase subunit alpha: accA (EC599_2711); acetyl-CoA carboxylase carboxyl transferase subunit beta: accD (EC599_2991); acetyl-CoA carboxylase biotin carboxyl carrier protein: accB (EC599_1261).
2) Malonyl-CoA => Malonyl-[acyl-carrier protein]. Malonyl-CoA + Acyl-carrier protein <=> CoA + Malonyl-[acyl-carrier protein] (R01626, EC 2.3.1.39). Catalysed by [acyl-carrier-protein] S-malonyltransferase: fabD (EC599_2431).
3) From the substrate of step 1: Acetyl-CoA => Acetyl-[acyl-carrier protein]. Reaction R01624. No gene is listed for this step.
4) Acetyl-[acyl-carrier protein] + Malonyl-[acyl-carrier protein] => Acetoacetyl-[acp]. Reaction R04355 (fabF), as in step 1 of reaction sequence 1.
  Alternative to steps 3-4: Acetyl-CoA + Malonyl-[acyl-carrier protein] => Acetoacetyl-[acp]. Acetyl-CoA + Malonyl-[acyl-carrier protein] <=> Acetoacetyl-[acp] + CoA + CO2 (R10707, EC 2.3.1.180). Catalysed by 3-oxoacyl-[acyl-carrier-protein] synthase III: fabH (EC599_2441).

[Further reactions]
  Hexadecanoyl-[acp] => 3-Oxostearoyl-[acp]. Hexadecanoyl-[acp] + Malonyl-[acyl-carrier protein] <=> 3-Oxostearoyl-[acp] + Acyl-carrier protein + CO2 (R07762, EC 2.3.1.179). Catalysed by 3-oxoacyl-[acyl-carrier-protein] synthase II: fabF.
  3-Oxostearoyl-[acp] => (3R)-3-Hydroxyoctadecanoyl-[acyl-carrier protein]. 3-Oxostearoyl-[acp] + NADPH + H+ <=> (3R)-3-Hydroxyoctadecanoyl-[acyl-carrier protein] + NADP+ (R07763, EC 1.1.1.100). Catalysed by 3-oxoacyl-[acyl-carrier protein] reductase: fabG.
  (3R)-3-Hydroxyoctadecanoyl-[acyl-carrier protein] => (2E)-Octadecenoyl-[acp]. (3R)-3-Hydroxyoctadecanoyl-[acyl-carrier protein] <=> (2E)-Octadecenoyl-[acp] + H2O (R07764, EC 2.3.1.-, 4.2.1.-). Catalysed by 3-hydroxyacyl-[acyl-carrier-protein] dehydratase: fabZ.
  (2E)-Octadecenoyl-[acp] => Octadecanoyl-[acyl-carrier protein]. (2E)-Octadecenoyl-[acp] + NADH + H+ <=> Octadecanoyl-[acyl-carrier protein] + NAD+ (R07765, EC 1.3.1.9). Catalysed by enoyl-[acyl-carrier protein] reductase I: fabI.

This pathway is Fatty acid metabolism - Chlamydia trachomatis E/C599.
KEGG pathway ctec01212
Class: Pathway map

[Modules complete in this genome]
  Fatty acid biosynthesis, initiation (M00082)
  Fatty acid biosynthesis, elongation (M00083)
